ubiquinol-7 biosynthesis (eukaryotic) in Brevundimonas naejangsanensis
Subsystem of Brevundimonas-naejangsanensis (paromita98/RECONSTRUCTION-OF-GENOME-SCALE-METABOLIC-MODEL), a genome-scale metabolic model of Brevundimonas naejangsanensis. It holds 13 reactions and 2 genes.

1. S-adenosyl-L-methionine:3-hexaprenyl-4,5-dihydroxylate O-methyltransferase (rxn03224_c0), EC 2.1.1.114
   S-Adenosyl-L-methionine + 3-Hexaprenyl-4,5-dihydroxybenzoate <-> H+ + S-Adenosyl-homocysteine + 3-Hexaprenyl-4-hydroxy-5-methoxybenzoate  (cytosol)
   KEGG R04711; MetaNetX MNXR94862

2. S-adenosyl-L-methionine:2-nonaprenyl-3-methyl-5-hydroxy-6-methoxy-1,4-benzoquinone 3-O-methyltransferase (rxn05003_c0), EC 2.1.1.64
   S-Adenosyl-L-methionine + 3-Demethylubiquinone-9 <-> S-Adenosyl-homocysteine + Ubiquinone-9  (cytosol)
   Genes: NZ_CP032707_1_1371001_1370282
   KEGG R07235; MetaNetX MNXR110921

3. 5-demethylubiquinone-8 methyltransferase (rxn08353_c0), EC 2.1.1.64
   S-Adenosyl-L-methionine + 2-Octaprenyl-3-methyl-5-hydroxy-6-methoxy-1,4-benzoquinol <-> H+ + S-Adenosyl-homocysteine + Ubiquinol-8  (cytosol)
   Genes: NZ_CP032707_1_1371001_1370282
   MetaNetX MNXR97527

4. 3-demethylubiquinone-9 3-o-methyltransferase (rxn11946_c0), EC 2.1.1.64
   S-Adenosyl-L-methionine + 2-Octaprenyl-3-methyl-5-hydroxy-6-methoxy-1,4-benzoquinone <-> H+ + S-Adenosyl-homocysteine + Ubiquinone-8  (cytosol)
   Genes: NZ_CP032707_1_1371001_1370282
   KEGG R05614; MetaNetX MNXR109714

5. S-adenosyl-L-methionine:2-hexaprenyl-3-methyl-5-hydroxy-6-methoxy-1,4-benzoquinone 3-O-methyltransferase (rxn13186_c0), EC 2.1.1.114
   S-Adenosyl-L-methionine + 2-Hexaprenyl-3-methyl-5-hydroxy-6-methoxy-1,4-benzoquinone <-> S-Adenosyl-homocysteine + Ubiquinone-6  (cytosol)
   KEGG R02175; MetaNetX MNXR107349

6. S-adenosyl-L-methionine:3-Polyprenyl-4,5-dihydroxylate5-O-methyltransferase (rxn14042_c0), EC 2.1.1.114
   S-Adenosyl-L-methionine + 3-Polyprenyl-4,5-dihydroxybenzoate <-> H+ + S-Adenosyl-homocysteine + 3-Polyprenyl-4-hydroxy-5-methoxybenzoate  (cytosol)

7. R08781 (rxn15785_c0), EC 2.1.1.64
   S-Adenosyl-L-methionine + 2-Polyprenyl-3-methyl-5-hydroxy-6-methoxy-1,4-benzoquinone <-> H+ + S-Adenosyl-homocysteine + Q  (cytosol)
   Genes: NZ_CP032707_1_1371001_1370282

8. rxn03391 (rxn03391_c0), EC 2.1.1.201
   S-Adenosyl-L-methionine + 2-Hexaprenyl-6-methoxy-1,4-benzoquinone -> H+ + S-Adenosyl-homocysteine + 2-Hexaprenyl-3-methyl-6-methoxy-1,4-benzoquinone  (cytosol)
   Genes: NZ_CP032707_1_789288_788560
   KEGG R04983; MetaNetX MNXR109269

9. rxn03397_c0, EC 2.1.1.201
   S-Adenosyl-L-methionine + 2-Octaprenyl-6-methoxy-1,4-benzoquinone -> H+ + S-Adenosyl-homocysteine + 2-Octaprenyl-3-methyl-6-methoxy-1,4-benzoquinone  (cytosol)
   Genes: NZ_CP032707_1_789288_788560
   KEGG R04990; MetaNetX MNXR105158

10. rxn03894 (rxn03894_c0), EC 2.5.1.39
   4-Hydroxybenzoate + all-trans-Hexaprenyl diphosphate -> PPi + H+ + 3-Hexaprenyl-4-hydroxybenzoate  (cytosol)
   KEGG R05616; MetaNetX MNXR100569

11. solanesyl-diphosphate:4-hydroxybenzoate nonaprenyltransferase (rxn05034_c0), EC 2.5.1.39
   4-Hydroxybenzoate + Solanesyl diphosphate -> PPi + H+ + Nonaprenyl-4-hydroxybenzoate  (cytosol)
   KEGG R07273; MetaNetX MNXR110956

12. 2-Octaprenyl-6-methoxy-benzoquinol methylase (rxn09039_c0), EC 2.1.1.201
   S-Adenosyl-L-methionine + 2-Octaprenyl-6-methoxy-1,4-benzoquinol -> H+ + S-Adenosyl-homocysteine + 2-Octaprenyl3-methyl-6-methoxy- 1,4-benzoquinol  (cytosol)
   Genes: NZ_CP032707_1_789288_788560

13. R08774 (rxn15783_c0), EC 2.1.1.201
   S-Adenosyl-L-methionine + 2-Polyprenyl-6-methoxy-1,4-benzoquinone -> H+ + S-Adenosyl-homocysteine + 2-Polyprenyl-3-methyl-6-methoxy-1,4-benzoquinone  (cytosol)
   Genes: NZ_CP032707_1_789288_788560